Lactobacillus iners UPII 60-B (Tjmoutinho/Lactobacillus): Purine metabolism
Organism: Lactobacillus iners
33 reactions and 25 genes.
The model file names no subsystems; reactions are grouped by the subsystem or pathway that their identifiers have in BiGG, VMH, KEGG or MetaCyc, so a group may be only a fragment of its pathway.

1. guanosine-3',5'-bis(diphosphate) 3'-diphosphohydrolase (rxn00242_c), EC 3.1.7.2
   H2O + Guanosine 3',5'-bis(diphosphate) -> PPi + GDP  (cytosol)
   Genes: 928328_._3_._peg_._149

2. ATP:AMP phosphotransferase (rxn00097_c), EC 2.7.4.3
   ATP + AMP + H+ <-> 2 ADP  (cytosol)
   Genes: 928328_._3_._peg_._703

3. 2'-Deoxyguanosine 5'-triphosphate:oxydized-thioredoxin 2'-oxidoreductase (rxn05234_c), EC 1.17.4.2
   GTP + trdrd -> H2O + dGTP + trdox  (cytosol)
   Genes: 928328_._3_._peg_._40

4. ATP:deoxyguanosine 5'-phosphotransferase (rxn01444_c), EC 2.7.1.113
   ATP + Deoxyguanosine <-> ADP + H+ + dGMP  (cytosol)
   Genes: ((928328_._3_._peg_._1196 or 928328_._3_._peg_._1197) and (928328_._3_._peg_._1196 or 928328_._3_._peg_._1197)) or (928328_._3_._peg_._1196 or 928328_._3_._peg_._1197)

5. ATP:(d)GMP phosphotransferase (rxn01509_c), EC 2.7.4.12, 2.7.4.8
   ATP + H+ + dGMP <-> ADP + dGDP  (cytosol)
   Genes: 928328_._3_._peg_._494 or 928328_._3_._peg_._494

6. Adenosine ribohydrolase (rxn00927_c), EC 3.2.2.1, 3.2.2.7, 3.2.2.8
   H2O + Adenosine <-> D-Ribose + Adenine  (cytosol)
   Genes: 928328_._3_._peg_._359 or 928328_._3_._peg_._430

7. Xanthosine ribohydrolase (rxn01545_c), EC 3.2.2.1, 3.2.2.8
   H2O + Xanthosine <-> D-Ribose + XAN  (cytosol)
   Genes: 928328_._3_._peg_._359

8. Inosine ribohydrolase (rxn01299_c), EC 3.2.2.1, 3.2.2.2, 3.2.2.8
   H2O + Inosine <-> D-Ribose + HYXN  (cytosol)
   Genes: 928328_._3_._peg_._359

9. Guanosine ribohydrolase (rxn01226_c), EC 3.2.2.1, 3.2.2.8
   H2O + Guanosine <-> D-Ribose + Guanine  (cytosol)
   Genes: 928328_._3_._peg_._359

10. GMP:diphosphate 5-phospho-alpha-D-ribosyltransferase (rxn00915_c), EC 2.4.2.22, 2.4.2.7, 2.4.2.8
   PRPP + Guanine -> PPi + H+ + GMP  (cytosol)
   Genes: 928328_._3_._peg_._227

11. inosine-5'-phosphate:NADP+ oxidoreductase (aminating) (rxn00837_c), EC 1.6.6.8, 1.7.1.7
   NADPH + 2 H+ + GMP -> NADP + NH3 + IMP  (cytosol)
   Genes: 928328_._3_._peg_._1267

12. IMP:L-aspartate ligase (GDP-forming) (rxn00838_c), EC 6.3.4.4
   GTP + L-Aspartate + IMP -> Phosphate + GDP + 2 H+ + Adenylosuccinate  (cytosol)
   Genes: 928328_._3_._peg_._1266

13. N6-(1,2-dicarboxyethyl)AMP AMP-lyase (fumarate-forming) (rxn00800_c), EC 4.3.2.2
   Adenylosuccinate <-> AMP + Fumarate  (cytosol)
   Genes: 928328_._3_._peg_._1265 or 928328_._3_._peg_._1265

14. 1-(5'-Phosphoribosyl)-5-amino-4-(N-succinocarboxamide)-imidazole AMP-lyase (rxn03136_c), EC 4.3.2.2
   SAICAR <-> H+ + Fumarate + AICAR  (cytosol)
   Genes: 928328_._3_._peg_._1265 or 928328_._3_._peg_._1265

15. IMP:NAD+ oxidoreductase (rxn00834_c), EC 1.1.1.205
   H2O + NAD + IMP <-> NADH + H+ + XMP  (cytosol)
   Genes: 928328_._3_._peg_._798

16. ATP:GMP phosphotransferase (rxn00239_c), EC 2.7.4.8
   ATP + H+ + GMP <-> ADP + GDP  (cytosol)
   Genes: 928328_._3_._peg_._494 or 928328_._3_._peg_._494

17. Guanine aminohydrolase (rxn01225_c), EC 3.5.4.3
   H2O + H+ + Guanine -> NH3 + XAN  (cytosol)
   Genes: 928328_._3_._peg_._1140

18. XMP:pyrophosphate phosphoribosyltransferase (rxn01544_c), EC 2.4.2.22, 2.4.2.8
   PRPP + XAN -> PPi + H+ + XMP  (cytosol)
   Genes: 928328_._3_._peg_._227 or 928328_._3_._peg_._663

19. rxn01543 (rxn01543_c), EC 3.5.2.-
   H2O + XAN <-> H+ + 5-Ureido-4-imidazole carboxylate  (cytosol)
   Genes: 928328_._3_._peg_._335

20. IMP:diphosphate phospho-D-ribosyltransferase (rxn00836_c), EC 2.4.2.8
   PRPP + HYXN -> PPi + H+ + IMP  (cytosol)
   Genes: 928328_._3_._peg_._227

21. AMP:diphosphate phospho-D-ribosyltransferase (rxn00139_c), EC 2.4.2.7, 2.4.2.8
   PRPP + Adenine -> PPi + AMP + H+  (cytosol)
   Genes: 928328_._3_._peg_._393

22. ADPribose ribophosphohydrolase (rxn00775_c), EC 3.6.1.-, 3.6.1.13, 3.6.1.21
   H2O + ADPribose -> AMP + 2 H+ + ribose-5-phosphate  (cytosol)
   Genes: 928328_._3_._peg_._965

23. ATP:deoxyadenosine 5'-phosphotransferase (rxn01508_c), EC 2.7.1.76
   ATP + Deoxyadenosine <-> ADP + H+ + dAMP  (cytosol)
   Genes: (928328_._3_._peg_._1196 or 928328_._3_._peg_._1197) and (928328_._3_._peg_._1196 or 928328_._3_._peg_._1197)

24. ATP:dAMP phosphotransferase (rxn01127_c), EC 2.7.4.11, 2.7.4.3
   ATP + H+ + dAMP <-> ADP + dADP  (cytosol)
   Genes: 928328_._3_._peg_._703

25. 2'-Deoxyadenosine 5'-diphosphate:oxidized-thioredoxin 2'-oxidoreductase (rxn05231_c), EC 1.17.4.1
   ADP + trdrd -> H2O + dADP + trdox  (cytosol)
   Genes: 928328_._3_._peg_._1150 and 928328_._3_._peg_._1151 and 928328_._3_._peg_._1152

26. ATP:GTP 3'-diphosphotransferase (rxn00303_c), EC 2.7.6.5
   ATP + GTP <-> AMP + 2 H+ + Guanosine 5'-triphosphate,3'-diphosphate  (cytosol)
   Genes: 928328_._3_._peg_._149 or 928328_._3_._peg_._601

27. ATP diphosphate-lyase (cyclizing; 3',5'-cyclic-AMP-forming) (rxn00065_c), EC 4.6.1.1
   ATP -> PPi + H+ + cAMP  (cytosol)
   Genes: 928328_._3_._peg_._602 or 928328_._3_._peg_._602

28. ATP:adenosine 5'-phosphotransferase (rxn00134_c), EC 2.7.1.20, 2.7.1.74
   ATP + Adenosine <-> ADP + AMP + H+  (cytosol)
   Genes: 928328_._3_._peg_._209

29. 2'-Deoxyguanosine 5'-diphosphate:oxidized-thioredoxin 2'-oxidoreductase (rxn05233_c), EC 1.17.4.1
   GDP + trdrd -> H2O + dGDP + trdox  (cytosol)
   Genes: 928328_._3_._peg_._1150 and 928328_._3_._peg_._1151 and 928328_._3_._peg_._1152

30. 5-Hydroxyisourate amidohydrolase (rxn04453_c), EC 3.5.2.17
   H2O + 5-Hydroxyisourate -> H+ + 5-Hydroxy-2-oxo-4-ureido-2,5-dihydro-1H-imidazole-5-carboxylate  (cytosol)
   Genes: 928328_._3_._peg_._1253

31. rxn04457 (rxn04457_c)
   5-Hydroxy-2-oxo-4-ureido-2,5-dihydro-1H-imidazole-5-carboxylate -> CO2 + (R)-Allantoin  (cytosol)

32. 2'-Deoxyadenosine 5'-triphosphate:oxydized-thioredoxin 2'-oxidoreductase (rxn05232_c), EC 1.17.4.2
   ATP + trdrd -> H2O + dATP + trdox  (cytosol)
   Genes: 928328_._3_._peg_._40

33. rxn02827 (rxn02827_c), EC 3.5.2.-
   Formiminoglycine <-> H2O + H+ + Imidazolone  (cytosol)
   Genes: 928328_._3_._peg_._335